One subsystem of The Consensus Genome-Scale Metabolic Model of Yeast (hongzhonglu/digital_cell_course), a genome-scale metabolic model of Saccharomyces cerevisiae S288C: 20 reactions and 14 genes.

1. 2-deoxy-D-arabino-heptulosonate 7-phosphate synthetase, EC 2.5.1.54
   D-erythrose 4-phosphate + H2O + phosphoenolpyruvate -> 7-phospho-2-dehydro-3-deoxy-D-arabino-heptonic acid + phosphate  (mitochondrion)
   Genes: ARO3 [YDR035W] or ARO4 [YBR249C]

2. 3-dehydroquinate synthase, EC 1.1.1.25, 2.5.1.19, 2.7.1.71, 4.2.1.10, 4.2.3.4
   7-phospho-2-dehydro-3-deoxy-D-arabino-heptonic acid -> 3-dehydroquinate + phosphate  (cytoplasm)
   Genes: ARO1 [YDR127W]
   Evidence: PMID 6355828

3. 3-dehydroquinate dehydratase, EC 1.1.1.25, 2.5.1.19, 2.7.1.71, 4.2.1.10, 4.2.3.4
   3-dehydroquinate -> 3-dehydroshikimate + H2O  (cytoplasm)
   Genes: ARO1 [YDR127W]

4. shikimate dehydrogenase, EC 1.1.1.25, 2.5.1.19, 2.7.1.71, 4.2.1.10, 4.2.3.4
   3-dehydroshikimate + H+ + NADPH -> NADP(+) + shikimate  (cytoplasm)
   Genes: ARO1 [YDR127W]
   Evidence: PMID 6355828

5. prephenate dehydrogenase (NADP), EC 1.3.1.13
   NADP(+) + prephenate -> 3-(4-hydroxyphenyl)pyruvate + CO2 + NADPH  (cytoplasm)
   Genes: TYR1 [YBR166C]
   Evidence: PMID 2697638

6. tyrosine transaminase, EC 2.6.1.57, 2.6.1.7
   3-(4-hydroxyphenyl)pyruvate + L-alanine <-> L-tyrosine + pyruvate  (cytoplasm)
   Genes: ARO9 [YHR137W]
   Evidence: PMID 9491082, 9491083

7. phenylalanine transaminase, EC 2.6.1.58, 2.6.1.7
   L-phenylalanine + pyruvate <-> keto-phenylpyruvate + L-alanine  (cytoplasm)
   Genes: ARO9 [YHR137W]
   Evidence: PMID 9491082, 9491083
   Note: MetaNetX ID curated (PR #220) | KEGG ID curated (PR #220)

8. phenylalanine transaminase, EC 2.6.1.39, 2.6.1.57
   2-oxoglutarate + L-phenylalanine <-> keto-phenylpyruvate + L-glutamate  (cytoplasm)
   Genes: ARO8 [YGL202W]
   Evidence: PMID 9491082, 9491083
   Note: MetaNetX ID curated (PR #220)

9. tryptophan transaminase, EC 2.6.1.57, 2.6.1.7
   keto-phenylpyruvate + L-tryptophan -> indole-3-pyruvate + L-phenylalanine  (cytoplasm)
   Genes: ARO9 [YHR137W]
   Evidence: PMID 9491082, 9491083

10. shikimate kinase, EC 1.1.1.25, 2.5.1.19, 2.7.1.71, 4.2.1.10, 4.2.3.4
   ATP + shikimate -> 3-phosphoshikimic acid + ADP + H+  (cytoplasm)
   Genes: ARO1 [YDR127W]
   Evidence: PMID 6355828

11. 3-phosphoshikimate 1-carboxyvinyltransferase, EC 1.1.1.25, 2.5.1.19, 2.7.1.71, 4.2.1.10, 4.2.3.4
   3-phosphoshikimic acid + phosphoenolpyruvate -> 5-O-(1-carboxyvinyl)-3-phosphoshikimic acid + phosphate  (cytoplasm)
   Genes: ARO1 [YDR127W]
   Evidence: PMID 6355828

12. chorismate synthase, EC 4.2.3.5
   5-O-(1-carboxyvinyl)-3-phosphoshikimic acid -> chorismate + phosphate  (cytoplasm)
   Genes: ARO2 [YGL148W]
   Evidence: PMID 8971708

13. anthranilate synthase, EC 4.1.3.27
   chorismate + L-glutamine -> anthranilate + H+ + L-glutamate + pyruvate  (cytoplasm)
   Genes: TRP2 [YER090W] and TRP3 [YKL211C]
   Evidence: PMID 8001582

14. anthranilate phosphoribosyltransferase, EC 2.4.2.18
   anthranilate + PRPP -> diphosphate + N-(5-phospho-beta-D-ribosyl)anthranilate  (cytoplasm)
   Genes: TRP4 [YDR354W]

15. phosphoribosylanthranilate isomerase, EC 5.3.1.24
   N-(5-phospho-beta-D-ribosyl)anthranilate -> 1-(2-carboxyphenylamino)-1-deoxy-D-ribulose 5-phosphate  (cytoplasm)
   Genes: TRP1 [YDR007W]
   Evidence: PMID 348687

16. indole-3-glycerol-phosphate synthase, EC 4.1.1.48, 4.1.3.27
   1-(2-carboxyphenylamino)-1-deoxy-D-ribulose 5-phosphate + H+ -> 1-C-(indol-3-yl)glycerol 3-phosphate + CO2 + H2O  (cytoplasm)
   Genes: TRP3 [YKL211C]
   Evidence: PMID 6323449

17. tryptophan synthase (indoleglycerol phosphate), EC 4.2.1.20
   1-C-(indol-3-yl)glycerol 3-phosphate + L-serine -> glyceraldehyde 3-phosphate + H2O + L-tryptophan  (cytoplasm)
   Genes: TRP5 [YGL026C]
   Evidence: PMID 6342605

18. tryptophan transaminase, EC 2.6.1.39, 2.6.1.57
   2-oxoglutarate + L-tryptophan -> indole-3-pyruvate + L-glutamate  (cytoplasm)
   Genes: ARO8 [YGL202W]
   Evidence: PMID 9491082, 9491083

19. chorismate mutase, EC 5.4.99.5
   chorismate -> prephenate  (cytoplasm)
   Genes: ARO7 [YPR060C]
   Evidence: PMID 3027508

20. prephenate dehydratase, EC 4.2.1.51
   H+ + prephenate -> CO2 + H2O + keto-phenylpyruvate  (cytoplasm)
   Genes: PHA2 [YNL316C]
   Evidence: PMID 7502583
   Note: MetaNetX ID curated (PR #220)

Subsystem: Phenylalanine, tyrosine and tryptophan biosynthesis